One subsystem of Path2Models BMID000000142568, a genome-scale metabolic model of Bacillus sp. JS: 19 reactions and 22 genes.
The model assigns no subsystems; reactions are grouped by the KEGG pathway of their KEGG reaction, so a group may be only a fragment of its pathway. Arrows are two-way because the pipeline did not curate directions.

1. D-fructose-1,6-bisphosphate D-glyceraldehyde-3-phosphate-lyase (glycerone-phosphate-forming), EC 4.1.2.13
   D-fructofuranose 1,6-bisphosphate(4-) ⇌ D-glyceraldehyde 3-phosphate + glycerone phosphate  (intracellular)
   Genes: MY9_3795

2. D-glyceraldehyde-3-phosphate aldose-ketose-isomerase, EC 5.3.1.1
   glycerone phosphate ⇌ D-glyceraldehyde 3-phosphate  (intracellular)
   Genes: MY9_3435

3. D-Fructose 1-phosphate D-glyceraldehyde-3-phosphate-lyase, EC 4.1.2.13
   D-glyceraldehyde + glycerone phosphate ⇌ D-fructofuranose 1-phosphate(2-)  (intracellular)
   Genes: MY9_3795

4. Protein-N(pai)-phosphohistidine:sugar N(pai)-phosphotransferase, EC 2.7.1.69
   2 H(+) + Protein histidine + D-fructofuranose 1-phosphate(2-) ⇌ beta-D-fructofuranose + Protein N(pi)-phospho-L-histidine  (intracellular)
   Genes: MY9_1311 or MY9_1576

5. Protein-N(pai)-phosphohistidine:sugar N(pai)-phosphotransferase, EC 2.7.1.69
   2 H(+) + Protein histidine + D-sorbitol-6-phosphate ⇌ D-mannitol + Protein N(pi)-phospho-L-histidine  (intracellular)
   Genes: MY9_0414 or MY9_0415

6. Protein-N(pai)-phosphohistidine:sugar N(pai)-phosphotransferase, EC 2.7.1.69
   2 H(+) + D-mannopyranose 6-phosphate(2-) + Protein histidine ⇌ D-mannopyranose + Protein N(pi)-phospho-L-histidine  (intracellular)
   Genes: MY9_2684 or MY9_2685

7. ATP:D-mannose 6-phosphotransferase, EC 2.7.1.1, 2.7.1.7
   H(+) + D-mannopyranose 6-phosphate(2-) + ADP ⇌ D-mannopyranose + ATP  (intracellular)
   Genes: MY9_2684 or MY9_2685

8. D-Glucitol:NAD+ 2-oxidoreductase, EC 1.1.1.12, 1.1.1.14, 1.1.1.15, 1.1.1.9
   H(+) + NADH(2-) + beta-D-fructofuranose ⇌ D-glucitol + NAD(+)  (intracellular)
   Genes: MY9_0685

9. D-Mannitol-1-phosphate:NAD+ 5-oxidoreductase, EC 1.1.1.140, 1.1.1.17
   H(+) + NADH(2-) + beta-D-fructofuranose 6-phosphate(2-) ⇌ NAD(+) + D-sorbitol-6-phosphate  (intracellular)
   Genes: MY9_0416

10. alpha-D-Glucose aldose-ketose-isomerase, EC 5.3.1.5
   alpha-D-glucose ⇌ beta-D-fructofuranose  (intracellular)
   Genes: MY9_1917

11. ATP:D-fructose 6-phosphotransferase, EC 2.7.1.1, 2.7.1.4
   H(+) + ADP + beta-D-fructofuranose 6-phosphate(2-) ⇌ beta-D-fructofuranose + ATP  (intracellular)
   Genes: MY9_0649 or MY9_0687

12. ATP:D-fructose 1-phosphotransferase, EC 2.7.1.3
   H(+) + ADP + D-fructofuranose 1-phosphate(2-) ⇌ beta-D-fructofuranose + ATP  (intracellular)
   Genes: MY9_1311 or MY9_1576

13. ATP:D-fructose-1-phosphate 6-phosphotransferase, EC 2.7.1.56
   H(+) + D-fructofuranose 1,6-bisphosphate(4-) + ADP ⇌ ATP + D-fructofuranose 1-phosphate(2-)  (intracellular)
   Genes: MY9_1575

14. ATP:D-fructose-6-phosphate 1-phosphotransferase, EC 2.7.1.11
   H(+) + D-fructofuranose 1,6-bisphosphate(4-) + ADP ⇌ ATP + beta-D-fructofuranose 6-phosphate(2-)  (intracellular)
   Genes: MY9_2912 or MY9_3792 or MY9_4150

15. D-Fructose-1,6-bisphosphate 1-phosphohydrolase, EC 3.1.3.11
   H2O + D-fructofuranose 1,6-bisphosphate(4-) ⇌ beta-D-fructofuranose 6-phosphate(2-) + phosphate  (intracellular)
   Genes: MY9_3792 or MY9_4150 or MY9_2912

16. D-mannose-6-phosphate aldose-ketose-isomerase, EC 5.3.1.8
   beta-D-fructofuranose 6-phosphate(2-) ⇌ D-mannopyranose 6-phosphate(2-)  (intracellular)
   Genes: MY9_0650 or MY9_1312 or MY9_3635

17. diphosphate:D-fructose-6-phosphate 1-phosphotransferase, EC 2.7.1.90
   H(+) + D-fructofuranose 1,6-bisphosphate(4-) + phosphate ⇌ diphosphate(3-) + beta-D-fructofuranose 6-phosphate(2-)  (intracellular)
   Genes: MY9_2912 or MY9_3792 or MY9_4150

18. ATP:L-rhamnulose 1-phosphotransferase, EC 2.7.1.5
   H(+) + L-rhamnulose 1-phosphate(2-) + ADP ⇌ L-rhamnulose + ATP  (intracellular)
   Genes: MY9_3128

19. L-Rhamnose ketol-isomerase, EC 5.3.1.14
   L-rhamnulose ⇌ L-rhamnopyranose  (intracellular)
   Genes: MY9_3126

Genes: MY9_3795, MY9_3435, MY9_2912, MY9_3792, MY9_4150, MY9_1311, MY9_1576, MY9_0685, MY9_1917, MY9_0414, MY9_0415, MY9_2684, MY9_2685, MY9_0649, MY9_0687, MY9_0416, MY9_0650, MY9_1312, MY9_3635, MY9_1575, MY9_3126, MY9_3128

Subsystem: Fructose and mannose metabolism